SRR9220393.asm1 (Gibbons-Lab/2021_microbiome_course_data): Membrane bioenergetics
Organism: an organism or community that the file does not name
5 reactions and 16 genes.
The model file names no subsystems; reactions are grouped by the subsystem or pathway that their identifiers have in BiGG, VMH, KEGG or MetaCyc, so a group may be only a fragment of its pathway.

reaction | equation | compartment | EC | gene rule | PMID
Menaquinol oxidase  71 protons | 2 H+ [cytosol] + Menaquinol 7 [cytosol] + 0.5 O2 [cytosol] → H2O [cytosol] + 2 H+ [extracellular space] + Menaquinone 7 [cytosol] | several | - | (k141_180_142 and k141_180_143) or (k141_220_13 and k141_220_14) or (k141_180_142 and k141_199_149 and k141_242_15 and k141_242_16) | -
Menauinol oxidase  72 protons | 4 H+ [cytosol] + Menaquinol 7 [cytosol] + 0.5 O2 [cytosol] → H2O [cytosol] + 4 H+ [extracellular space] + Menaquinone 7 [cytosol] | several | - | k141_220_12 and k141_220_13 and k141_220_14 | -
FMN reductase  NADPH dependent | FMN C17H19N4O9P + H+ + NADPH → Flavin mononucleotide reduced C17H21N4O9P + NADP+ | cytosol | - | k141_180_26 | -
Heme O synthase | Farnesyl diphosphate + H2O + Protoheme → Heme O C49H56FeN4O5 + Diphosphate | cytosol | 2.5.1.- | k141_220_16 | -
Nitrate reductase | 2 H+ [cytosol] + Menaquinol 7 [cytosol] + Nitrate [cytosol] → H2O [cytosol] + 2 H+ [extracellular space] + Menaquinone 7 [cytosol] + Nitrite [cytosol] | several | - | k141_130_28 or (k141_130_28 and k141_67_1) or (k141_39_10 and k141_39_11 and k141_39_8) or (k141_39_10 and k141_39_11 and k141_39_9) | -